L-lysine biosynthesis VI in Thomasclavelia ramosa DSM 1402
Subsystem of Generated by homology with MetaCyc database (JunGeng/Microbiota-D3), a genome-scale metabolic model of Thomasclavelia ramosa DSM 1402. It holds 6 reactions and 8 genes.

reaction | equation | compartment | EC | gene rule | PMID
4-hydroxy-tetrahydrodipicolinate synthase | L-aspartate 4-semialdehyde + pyruvate -> (2S,4S)-4-hydroxy-2,3,4,5-tetrahydrodipicolinate + H+ + H2O | system | 4.3.3.7 | WP_003535671.1 | 20503968
4-hydroxy-tetrahydrodipicolinate reductase | (2S,4S)-4-hydroxy-2,3,4,5-tetrahydrodipicolinate + NADH-P-OR-NOP + H+ -> (S)-2,3,4,5-tetrahydrodipicolinate + NAD(P)+ + H2O | system | 1.17.1.8 | dapB [WP_009008852.1] | 4378965
diaminopimelate epimerase | L,L-diaminopimelate <-> meso-diaminopimelate | system | 5.1.1.7 | dapF [WP_008791368.1] | -
diaminopimelate decarboxylase | meso-diaminopimelate + H+ -> CO2 + L-lysine | system | 4.1.1.20 | lysA [WP_003535675.1] | -
aspartate kinase;aspartokinase | ATP + L-aspartate -> ADP + L-aspartyl-4-phosphate | system | 2.7.2.4 | I6I62_RS01285 [WP_003536170.1] or I6I62_RS16440 [WP_003537136.1] or WP_003538421.1 | -
aspartate semialdehyde dehydrogenase;aspartate-beta-semialdehyde dehydrogenase;aspartate-semialdehyde dehydrogenase | L-aspartate 4-semialdehyde + NADP+ + phosphate <-> L-aspartyl-4-phosphate + NADPH + H+ | system | 1.2.1.11 | I6I62_RS16435 [WP_003537130.1] | -